Lactobacillus helveticus H9 (Tjmoutinho/Lactobacillus): Glycerophospholipid metabolism
Organism: Lactobacillus helveticus H9
9 reactions and 9 genes.
The model file names no subsystems; reactions are grouped by the subsystem or pathway that their identifiers have in BiGG, VMH, KEGG or MetaCyc, so a group may be only a fragment of its pathway.

- H2O + Glycerophosphocholine -> H+ + Glycerol-3-phosphate + Choline in the cytosol. sn-Glycero-3-phosphocholine glycerophosphohydrolase (EC 3.1.4.2, 3.1.4.46), encoded by 767456_._3_._peg_._437 or 767456_._3_._peg_._506.
- NADP + Glycerol-3-phosphate <-> NADPH + H+ + Glycerone-phosphate in the cytosol. sn-Glycerol-3-phosphate:NADP+ 2-oxidoreductase (EC 1.1.1.94), encoded by 767456_._3_._peg_._695 or 767456_._3_._peg_._695.
- NAD + Glycerol-3-phosphate <-> NADH + H+ + Glycerone-phosphate in the cytosol. sn-Glycerol-3-phosphate:NAD+ 2-oxidoreductase (EC 1.1.1.8, 1.1.1.94), encoded by 767456_._3_._peg_._695 or 767456_._3_._peg_._695.
- Glycerone-phosphate + Acyl-CoA <-> CoA + Acylglycerone phosphate in the cytosol. Acyl-CoA:glycerone-phosphate O-acyltransferase (EC 2.3.1.42), encoded by 767456_._3_._peg_._1305 or 767456_._3_._peg_._1306.
- H2O + Glycerophosphoethanolamine <-> H+ + Glycerol-3-phosphate + Aminoethanol in the cytosol. sn-Glycero-3-phosphoethanolamine glycerophosphohydrolase (EC 3.1.4.2, 3.1.4.46), encoded by 767456_._3_._peg_._437 or 767456_._3_._peg_._506.
- CTP + Glycerol-3-phosphate <-> PPi + CDPglycerol in the cytosol. CTP:sn-glycerol-3-phosphate cytidylyltransferase (EC 2.7.7.39), encoded by 767456_._3_._peg_._514.
- Aminoethanol <-> NH3 + Acetaldehyde in the cytosol. ethanolamine ammonia-lyase (acetaldehyde-forming) (EC 4.3.1.7), encoded by 767456_._3_._peg_._2003.
- ATP + Choline <-> ADP + H+ + Phosphocholine in the cytosol. ATP:choline phosphotransferase (EC 2.7.1.32), encoded by 767456_._3_._peg_._1245.
- CTP + Phosphoethanolamine <-> PPi + CDPethanolamine in the cytosol. CTP:ethanolamine-phosphate cytidylyltransferase (EC 2.7.7.14), encoded by 767456_._3_._peg_._1594.